One subsystem of 196620.5 (emmamglass/PATHGENN), a genome-scale metabolic model of Staphylococcus aureus subsp. aureus MW2: 6 reactions and 6 genes.
The model file names no subsystems; reactions are grouped by the subsystem or pathway that their identifiers have in BiGG, VMH, KEGG or MetaCyc, so a group may be only a fragment of its pathway.
The model names genes by KEGG entries, such as sam:MW2346. These are probably homologs, not this organism's own genes.

1. 6-Carboxyhyxanoate:CoA ligase (AMP-forming), EC 6.2.1.14
   Pimelate + ATP + CoA -> Pimeloyl-CoA + PPi + AMP + H+  (cytosol)
   Genes: sam:MW2346

2. 6-Carboxyhexanoyl-Coa:L-Alanine C-Carboxyhexanoyltransferase (Decarboxylating), EC 2.3.1.47
   L-Alanine + H+ + Pimeloyl-CoA <-> 8-Amino-7-oxononanoate + CoA + CO2  (cytosol)
   Genes: sam:MW2347

3. 7,8-diaminonanoate transaminase, EC 2.6.1.62
   8-Amino-7-oxononanoate + S-Adenosyl-L-methionine <-> S-Adenosyl-4-methylthio-2-oxobutanoate + 7-8-Diaminononanoate  (cytosol)
   Genes: sam:MW2349

4. 7,8-Diaminononanoate:carbon-dioxide cyclo-ligase, EC 6.3.3.3
   7-8-Diaminononanoate + ATP + CO2 -> Dethiobiotin + ADP + Phosphate + 3 H+  (cytosol)
   Genes: sam:MW2350 or sgl:SG1466

5. Biotin:CoA ligase (AMP-forming), EC 6.2.1.11, 6.3.4.10, 6.3.4.11
   BIOT + ATP -> Biotinyl-5-AMP + PPi  (cytosol)
   Genes: sam:MW1346

6. Biotinyl-5'-AMP:apo-[carboxylase] ligase (AMP-forming), EC 6.3.4.10, 6.3.4.11, 6.3.4.15
   Apo-[carboxylase] + Biotinyl-5-AMP <-> AMP + 2 H+ + Holo-[carboxylase]  (cytosol)
   Genes: sam:MW1346

Genes: sam:MW2346, sam:MW2350, sgl:SG1466, sam:MW1346, sam:MW2349, sam:MW2347

Subsystem: Biotin metabolism